Reactions with no subsystem in Massilia sp. BSC265 (part 2 of 2)
Subsystem of 1549812.0 (lanl/friendlyNets), a genome-scale metabolic model of Massilia sp. BSC265. It holds 294 reactions and 244 genes.

139. 14-methyl-3-oxo-pentadecanoyl-ACP:NADP+ oxidoreductase, EC 1.1.1.0
   14-methyl-3-oxo-pentadecanoyl-ACP + NADPH + H+ <=> 14-methyl-3-hydroxy-pentadecanoyl-ACP + NADP  (cytosol)
   Genes: KFI05118.1

140. polyphosphate kinase, EC 2.7.4.1
   ATP + Phosphate <=> ADP + PPi  (cytosol)
   Genes: KFI08297.1

141. dTDP-6-deoxy-L-mannose:NADP+ 4-oxidoreductase, EC 1.1.1.133
   GDP-L-rhamnose + NADP <=> GDP-4-oxo-L-rhamnose + NADPH + H+  (cytosol)
   Genes: KFI08765.1

142. 6-methyl-3-oxo-octanoyl-ACP:NADP+ oxidoreductase, EC 1.1.1.0
   6-methyl-3-oxo-octanoyl-ACP + NADPH + H+ <=> 6-methyl-3-hydroxy-octanoyl-ACP + NADP  (cytosol)
   Genes: KFI05118.1

143. 12-methyl-3-oxo-tetra-decanoyl-ACP:NADP+ oxidoreductase, EC 1.1.1.0
   12-methyl-3-oxo-tetra-decanoyl-ACP + NADPH + H+ <=> 12-methyl-3-hydroxy-tetra-decanoyl-ACP + NADP  (cytosol)
   Genes: KFI05118.1

144. isohexadecanoyl-Diacylglycerol kinase, EC 2.7.1.107
   1,2-Diisohexadecanoyl-sn-glycerol + ATP => ADP + 1,2-diisohexadecanoyl-sn-glycerol 3-phosphate  (cytosol)
   Genes: KFI08834.1

145. isohexadecanoyl-phosphatidate cytidylyltransferase, EC 2.7.7.41
   1,2-diisohexadecanoyl-sn-glycerol 3-phosphate + CTP => PPi + H+ + CDP-1,2-diisohexadecanoylglycerol  (cytosol)
   Genes: KFI08270.1

146. isohexadecanoyl-CDPdiacylglycerol-serine O-phosphatidyltransferase, EC 2.7.8.8
   CDP-1,2-diisohexadecanoylglycerol + L-Serine => Diisohexadecanoylphosphatidylserine + CMP + 2 H+  (cytosol)
   Genes: KFI05472.1 or KFI06674.1

147. isohexadecanoyl-phosphatidylserine decarboxylase, EC 4.1.1.65
   2 H+ + Diisohexadecanoylphosphatidylserine => Diisohexadecanoylphosphatidylethanolamine + CO2  (cytosol)
   Genes: KFI05859.1

148. isohexadecanoyl-CDPdiacylglycerol:sn-glycerol-3-phosphate 3-phosphatidyltransferase, EC 2.7.8.5
   Glycerol-3-phosphate + CDP-1,2-diisohexadecanoylglycerol <=> Diisohexadecanoylphosphatidylglycerophosphate + CMP  (cytosol)
   Genes: KFI08416.1

149. diacylglycerol kinase (n-C18:0), EC 2.7.1.107
   1,2-Diacyl-sn-glycerol dioctadecanoyl + ATP => ADP + 1,2-dioctadecanoyl-sn-glycerol 3-phosphate  (cytosol)
   Genes: KFI08834.1

150. Phospholipase A1 (phosphatidate, n-C18:0) (periplasm), EC 3.1.1.32
   1,2-dioctadecanoyl-sn-glycerol 3-phosphate + H2O <=> 2-octadecanoyl-sn-glycerol 3-phosphate + H+ + ocdca  (cytosol)
   Genes: KFI08786.1

151. 2-acyl-glycerophospho-ethanolamine acyltransferase (n-C18:0), EC 2.3.1.40
   ocdca + 2-Acyl-sn-glycero-3-phosphoethanolamine (n-C18:0) + ATP => phosphatidylethanolamine dioctadecanoyl + PPi + AMP + H+  (cytosol)
   Genes: KFI06821.1

152. 2-acyl-glycerophospho-glycerol acyltransferase (n-C18:0), EC 2.3.1.40
   2-Acyl-sn-glycero-3-phosphoglycerol octadecanoyl + ATP + ocdca => Phosphatidylglycerol dioctadecanoyl + PPi + AMP + H+  (cytosol)
   Genes: KFI06821.1

153. stearoyl-cardiolipin synthase
   2 Phosphatidylglycerol dioctadecanoyl => Glycerol + Stearoylcardiolipin (B. subtilis)  (cytosol)

154. CDP-diacylglycerol synthetase (n-C18:0), EC 2.7.7.41
   CTP + 1,2-dioctadecanoyl-sn-glycerol 3-phosphate => CDP-1,2-dioctadecanoylglycerol + PPi + H+  (cytosol)
   Genes: KFI08270.1

155. Phosphatidylserine syntase (n-C18:0), EC 2.7.8.8
   L-Serine + CDP-1,2-dioctadecanoylglycerol => CMP + 2 H+ + phosphatidylserine dioctadecanoyl  (cytosol)
   Genes: KFI05472.1 or KFI06674.1

156. Phosphatidylserine decarboxylase (n-C18:0), EC 4.1.1.65
   phosphatidylserine dioctadecanoyl + 2 H+ => CO2 + phosphatidylethanolamine dioctadecanoyl  (cytosol)
   Genes: KFI05859.1

157. Phosphatidylglycerol synthase (n-C18:0), EC 2.7.8.5
   Glycerol-3-phosphate + CDP-1,2-dioctadecanoylglycerol <=> Phosphatidylglycerophosphate dioctadecanoyl + CMP  (cytosol)
   Genes: KFI08416.1

158. phosphatidylglycerol phosphate phosphatase (n-C18:0), EC 3.1.3.27
   H2O + Phosphatidylglycerophosphate dioctadecanoyl => Phosphate + H+ + Phosphatidylglycerol dioctadecanoyl  (cytosol)

159. 14-methyl-3-oxo-hexa-decanoyl-ACP:NADP+ oxidoreductase, EC 1.1.1.0
   14-methyl-3-oxo-hexa-decanoyl-ACP + NADPH + H+ <=> NADP + 14-methyl-3-hydroxy-hexa-decanoyl-ACP  (cytosol)
   Genes: KFI05118.1

160. 14-methyl-3-hydroxy-hexa-decanoyl-ACP hydro-lyase, EC 4.2.1.0
   14-methyl-3-hydroxy-hexa-decanoyl-ACP <=> 14-methyl-trans-hexa-dec-2-enoyl-ACP + H2O  (cytosol)
   Genes: KFI08276.1

161. 14-methyl-trans-hexa-dec-2-enoyl-ACP:NAD+ oxidoreductase (A-specific), EC 1.3.1.0
   NADH + H+ + 14-methyl-trans-hexa-dec-2-enoyl-ACP => 14-methyl-hexa-decanoyl-ACP + NAD  (cytosol)
   Genes: KFI08504.1

162. NADH:hydrogen-peroxide oxidoreductase, EC 1.11.1.1
   NADH + H2O2 + H+ => 2 H2O + NAD  (cytosol)
   Genes: KFI06880.1 or KFI06879.1

163. fatty-acid--CoA ligase (hexadecenoate), peroxisomal
   ATP + CoA + hexadecenoate => Hexadecenoyl-CoA + PPi + AMP  (cytosol)
   Genes: KFI06188.1 or KFI05148.1 or KFI06189.1 or KFI08572.1

164. 11-methyl-3-oxo-dodecanoyl-ACP:NADP+ oxidoreductase, EC 1.1.1.0
   11-methyl-3-oxo-dodecanoyl-ACP + NADPH + H+ <=> NADP + 11-methyl-3-hydroxy-dodecanoyl-ACP  (cytosol)
   Genes: KFI05118.1

165. 11-methyl-3-hydroxy-dodecanoyl-ACP hydro-lyase, EC 4.2.1.0
   11-methyl-3-hydroxy-dodecanoyl-ACP <=> 11-methyl-trans-dodec-2-enoyl-ACP + H2O  (cytosol)
   Genes: KFI08276.1

166. 11-methyl-trans-dodec-2-enoyl-ACP:NAD+ oxidoreductase (A-specific), EC 1.3.1.0
   NADH + H+ + 11-methyl-trans-dodec-2-enoyl-ACP => 11-methyl-dodecanoyl-ACP + NAD  (cytosol)
   Genes: KFI08504.1

167. 15-methyl-3-oxo-hexa-decanoyl-ACP:NADP+ oxidoreductase, EC 1.1.1.0
   15-methyl-3-oxo-hexa-decanoyl-ACP + NADPH + H+ <=> NADP + 15-methyl-3-hydroxy-hexa-decanoyl-ACP  (cytosol)
   Genes: KFI05118.1

168. 15-methyl-3-hydroxy-hexa-decanoyl-ACP hydro-lyase, EC 4.2.1.0
   15-methyl-3-hydroxy-hexa-decanoyl-ACP <=> H2O + 15-methyl-trans-hexa-dec-2-enoyl-ACP  (cytosol)
   Genes: KFI08276.1

169. 15-methyl-trans-hexa-dec-2-enoyl-ACP:NAD+ oxidoreductase (A-specific), EC 1.3.1.0
   15-methyl-trans-hexa-dec-2-enoyl-ACP + NADH + H+ => 15-methyl-hexa-decanoyl-ACP + NAD  (cytosol)
   Genes: KFI08504.1

170. ATP:D-fructose 6-phosphotransferase, EC 2.7.1.1, 2.7.1.4
   D-Fructose + ATP => ADP + H+ + D-fructose-6-phosphate  (cytosol)
   Genes: KFI06141.1

171. D-mannose-6-phosphate aldose-ketose-isomerase, EC 5.3.1.8
   D-mannose-6-phosphate <=> D-fructose-6-phosphate  (cytosol)
   Genes: KFI05596.1

172. D-glucose-6-phosphate aldose-ketose-isomerase, EC 5.3.1.9
   D-glucose-6-phosphate <=> D-fructose-6-phosphate  (cytosol)
   Genes: KFI06990.1

173. 1-octadec-7-enoyl-sn-glycerol 3-phosphate O-acyltransferase (n-C18:1), EC 2.3.1.51
   Octadecenoyl-ACP + 1-octadec-11-enoyl-sn-glycerol 3-phosphate + H+ => ACP + 1,2-dioctadec-11-enoyl-sn-glycerol 3-phosphate  (cytosol)
   Genes: KFI06269.1 or KFI06259.1

174. isoheptadecanoyl-Diacylglycerol kinase, EC 2.7.1.107
   1,2-Diisoheptadecanoyl-sn-glycerol + ATP <=> 1,2-diisoheptadecanoyl-sn-glycerol 3-phosphate + ADP  (cytosol)
   Genes: KFI08834.1

175. isoheptadecanoyl-phosphatidate cytidylyltransferase, EC 2.7.7.41
   CTP + 1,2-diisoheptadecanoyl-sn-glycerol 3-phosphate => PPi + H+ + CDP-1,2-diisoheptadecanoylglycerol  (cytosol)
   Genes: KFI08270.1

176. isoheptadecanoyl-CDPdiacylglycerol-serine O-phosphatidyltransferase, EC 2.7.8.8
   CDP-1,2-diisoheptadecanoylglycerol + L-Serine => Diisoheptadecanoylphosphatidylserine + CMP + 2 H+  (cytosol)
   Genes: KFI05472.1 or KFI06674.1

177. isoheptadecanoyl-phosphatidylserine decarboxylase, EC 4.1.1.65
   2 H+ + Diisoheptadecanoylphosphatidylserine => Diisoheptadecanoylphosphatidylethanolamine + CO2  (cytosol)
   Genes: KFI05859.1

178. isoheptadecanoyl-CDPdiacylglycerol:sn-glycerol-3-phosphate 3-phosphatidyltransferase, EC 2.7.8.5
   Glycerol-3-phosphate + CDP-1,2-diisoheptadecanoylglycerol <=> Diisoheptadecanoylphosphatidylglycerophosphate + CMP  (cytosol)
   Genes: KFI08416.1

179. 3-hydroxyacyl-[acyl-carrier-protein] dehydratase (n-C18:0), EC 4.2.1.61
   R-3-Hydroxyoctadecanoyl-acyl-carrierprotein- <=> trans-octadec-2-enoyl-[acyl-carrier protein] + H2O  (cytosol)
   Genes: KFI08276.1

180. enoyl-[acyl-carrier-protein] reductase (NADH) (n-C18:0), EC 1.3.1.9
   NADH + H+ + trans-octadec-2-enoyl-[acyl-carrier protein] <=> Octadecanoyl-ACP + NAD  (cytosol)
   Genes: KFI08504.1

181. 3-Oxooctodecanoyl-ACP:malonyl-[acyl-carrier-protein] C-acyltransferase (decarboxylating), EC 2.3.1.0
   hexadecanoyl-acp + Malonyl-acyl-carrierprotein- => CO2 + ACP + 3-Oxooctodecanoyl-ACP  (cytosol)
   Genes: KFI08189.1 or KFI08176.1 or KFI08988.1 or KFI08431.1

182. 3-Hydroxyoctodecanoyl-ACP:NADP+ oxidoreductase, EC 1.1.1.0
   3-Oxooctodecanoyl-ACP + NADPH + H+ <=> 3-Hydroxyoctodecanoyl-ACP + NADP  (cytosol)
   Genes: KFI05118.1 or KFI08986.1 or KFI08433.1

183. trans-Octodec-2-enoyl-ACP hydro-lyase, EC 4.2.1.0
   3-Hydroxyoctodecanoyl-ACP <=> trans-Octodec-2-enoyl-ACP + H2O  (cytosol)
   Genes: KFI08276.1

184. isopentadecanoyl-lipoteichoic acid synthesis (n=24), linked, N-acetylglucosamine substituted, EC 2.7.8.-
   Isopentadecanoyllipoteichoic acid (n=24), linked, unsubstituted + 24 UDP-N-acetylglucosamine <=> Isopentadecanoyllipoteichoic acid (n=24), linked, N-acetyl-D-glucosamine + 24 UDP  (cytosol)
   Genes: KFI06266.1

185. nitric oxide, NAD(P)H2:oxygen oxidoreductase, EC 1.14.12.17
   2 NO + NADH + 2 O2 => 2 Nitrate + NAD + H+  (cytosol)
   Genes: KFI06153.1

186. anteisopentadecanoyl-Diacylglycerol kinase, EC 2.7.1.107
   1,2-Dianteisopentadecanoyl-sn-glycerol + ATP <=> ADP + 1,2-dianteisopentadecanoyl-sn-glycerol 3-phosphate  (cytosol)
   Genes: KFI08834.1

187. anteisopentadecanoyl-phosphatidate cytidylyltransferase, EC 2.7.7.41
   1,2-dianteisopentadecanoyl-sn-glycerol 3-phosphate + CTP => PPi + H+ + CDP-1,2-dianteisopentadecanoylglycerol  (cytosol)
   Genes: KFI08270.1

188. anteisopentadecanoyl-CDPdiacylglycerol-serine O-phosphatidyltransferase, EC 2.7.8.8
   CDP-1,2-dianteisopentadecanoylglycerol + L-Serine => Dianteisopentadecanoylphosphatidylserine + CMP + 2 H+  (cytosol)
   Genes: KFI05472.1 or KFI06674.1

189. anteisopentadecanoyl-phosphatidylserine decarboxylase, EC 4.1.1.65
   2 H+ + Dianteisopentadecanoylphosphatidylserine => Dianteisopentadecanoylphosphatidylethanolamine + CO2  (cytosol)
   Genes: KFI05859.1

190. anteisopentadecanoyl-CDPdiacylglycerol:sn-glycerol-3-phosphate 3-phosphatidyltransferase, EC 2.7.8.5
   Glycerol-3-phosphate + CDP-1,2-dianteisopentadecanoylglycerol <=> Dianteisopentadecanoylphosphatidylglycerophosphate + CMP  (cytosol)
   Genes: KFI08416.1

191. 9-methyl-3-oxo-decanoyl-ACP:NADP+ oxidoreductase, EC 1.1.1.0
   9-methyl-3-oxo-decanoyl-ACP + NADPH + H+ <=> 9-methyl-3-hydroxy-decanoyl-ACP + NADP  (cytosol)
   Genes: KFI05118.1

192. FACOAL140(ISO), EC 6.2.1.3
   fa1 + ATP + CoA => fa1coa + PPi + AMP  (cytosol)
   Genes: KFI06188.1 or KFI05148.1 or KFI06189.1 or KFI08572.1

193. murein D,D-endopeptidase (murein3px4p) (periplasm)
   two disacharide linked murein units, tripeptide crosslinked tetrapeptide (A2pm->D-ala) (middle of chain) + H2O <=> two linked disacharide tetrapeptide and tripeptide murein units (uncrosslinked, middle of chain)  (cytosol)
   Genes: KFI08160.1 or KFI08836.1

194. nitric oxide, NADPH2:oxygen oxidoreductase, EC 1.14.12.17
   NADPH + 2 O2 + 2 NO => NADP + H+ + 2 Nitrate  (cytosol)
   Genes: KFI06153.1

195. 9-methyl-trans-dec-2-enoyl-ACP:NAD+ oxidoreductase (A-specific), EC 1.3.1.0
   9-methyl-trans-dec-2-enoyl-ACP + NADH + H+ => 9-methyl-decanoyl-ACP + NAD  (cytosol)
   Genes: KFI08504.1

196. 2-acyl-glycerophospho-ethanolamine acyltransferase (n-C18:1), EC 2.3.1.40
   2-Acyl-sn-glycero-3-phosphoethanolamine octadec-11-enoyl + ATP + octadecenoate => phosphatidylethanolamine dioctadec-11-enoyl + PPi + AMP + H+  (cytosol)
   Genes: KFI06821.1

197. PPTT, EC 2.5.1.-, 2.5.1.33
   Isopentenyldiphosphate + pendp => PPi + H+ + all-trans-Hexaprenyl diphosphate  (cytosol)
   Genes: KFI07240.1

198. trans-hexaprenyltranstransferase, EC 2.5.1.-, 2.5.1.30
   all-trans-Hexaprenyl diphosphate + Isopentenyldiphosphate => all-trans-Heptaprenyl diphosphate + PPi + H+  (cytosol)
   Genes: KFI07240.1

199. Nitrous-oxide:(acceptor) oxidoreductase (NO-forming), EC 1.7.99.7
   Quinol + 2 NO <=> Chinone + Nitrous oxide + H2O  (cytosol)
   Genes: KFI09087.1

200. 4-methyl-trans-pent-2-enoyl-ACP:NAD+ oxidoreductase (A-specific), EC 1.3.1.0
   4-methyl-trans-pent-2-enoyl-ACP + NADH + H+ => 4-methyl-pentanoyl-ACP + NAD  (cytosol)
   Genes: KFI08504.1

201. 12-methyl-trans-tridec-2-enoyl-ACP:NAD+ oxidoreductase (A-specific), EC 1.3.1.0
   12-methyl-trans-tridec-2-enoyl-ACP + NADH + H+ => 12-methyl-tridecanoyl-ACP + NAD  (cytosol)
   Genes: KFI08504.1

202. FACOAL170(ISO), EC 6.2.1.3
   fa11 + ATP + CoA => fa11coa + PPi + AMP  (cytosol)
   Genes: KFI06188.1 or KFI05148.1 or KFI06189.1 or KFI08572.1

203. stearoyl-lipoteichoic acid synthesis (n=24), linked, N-acetylglucosamine substituted, EC 2.7.8.-
   Stearoyllipoteichoic acid (n=24), linked, unsubstituted + 24 UDP-N-acetylglucosamine <=> Stearoyllipoteichoic acid (n=24), linked, N-acetyl-D-glucosamine + 24 UDP  (cytosol)
   Genes: KFI06266.1

204. FACOAL150(ISO), EC 6.2.1.3
   fa3 + ATP + CoA => fa3coa + PPi + AMP  (cytosol)
   Genes: KFI06188.1 or KFI05148.1 or KFI06189.1 or KFI08572.1

205. 3-Hydroxy-2-methylpropanoate:NAD+ oxidoreductase, EC 1.1.1.31
   3-Hydroxyisobutyrate + NAD <=> NADH + H+ + 3-Oxo-2-methylpropanoate  (cytosol)
   Genes: KFI07680.1

206. Dihydrolipoamide:NAD+ oxidoreductase, EC 1.8.1.4
   NAD + Dihydrolipoamide <=> NADH + H+ + Lipoamide  (cytosol)
   Genes: KFI08877.1 or KFI07559.1 or KFI06757.1 or KFI05383.1

207. isohexadecanoyl-lipoteichoic acid synthesis (n=24), linked, N-acetylglucosamine substituted, EC 2.7.8.-
   Isohexadecanoyllipoteichoic acid (n=24), linked, unsubstituted + 24 UDP-N-acetylglucosamine <=> Isohexadecanoyllipoteichoic acid (n=24), linked, N-acetyl-D-glucosamine + 24 UDP  (cytosol)
   Genes: KFI06266.1

208. murein D,D-endopeptidase (murein4px4px4p) (periplasm)
   three disacharide linked murein units (tetrapeptide crosslinked tetrapeptide (A2pm->D-ala) & tetrapeptide corsslinked tetrapeptide (A2pm->D-ala)) (middle of chain) + H2O <=> three disacharide linked murein units (tetrapeptide crosslinked tetrapeptide (A2pm->D-ala), one uncrosslinked tetrapaptide) (middle of chain)  (cytosol)
   Genes: KFI05475.1 or KFI05325.1

209. 3-(indol-3-yl)pyruvate:ferredoxin oxidoreductase (decarboxylating,CoA-indole-acetylating), EC 1.2.7.8
   Indolepyruvate + Oxidizedferredoxin + CoA <=> S-2-(Indol-3-yl)acetyl-CoA + Reducedferredoxin + CO2  (cytosol)
   Genes: KFI05121.1 or KFI07962.1

210. murein D,D-endopeptidase (murein5px4p) (periplasm)
   two disacharide linked murein units, pentapeptide crosslinked tetrapeptide (A2pm->D-ala) (middle of chain) + H2O <=> two linked disacharide pentapeptide and tetrapeptide murein units (uncrosslinked, middle of chain)  (cytosol)
   Genes: KFI08160.1 or KFI08836.1

211. diacylglycerol kinase (n-C12:0), EC 2.7.1.107
   1,2-Diacyl-sn-glycerol didodecanoyl + ATP => ADP + 1,2-didodecanoyl-sn-glycerol 3-phosphate  (cytosol)
   Genes: KFI08834.1

212. CDP-diacylglycerol synthetase (n-C12:0), EC 2.7.7.41
   1,2-didodecanoyl-sn-glycerol 3-phosphate + CTP => CDP-1,2-didodecanoylglycerol + PPi + H+  (cytosol)
   Genes: KFI08270.1

213. Phosphatidylserine syntase (n-C12:0), EC 2.7.8.8
   L-Serine + CDP-1,2-didodecanoylglycerol => CMP + 2 H+ + phosphatidylserine didodecanoyl  (cytosol)
   Genes: KFI05472.1 or KFI06674.1

214. Phosphatidylserine decarboxylase (n-C12:0), EC 4.1.1.65
   phosphatidylserine didodecanoyl + 2 H+ => phosphatidylethanolamine didodecanoyl + CO2  (cytosol)
   Genes: KFI05859.1

215. Phosphatidylglycerol synthase (n-C12:0), EC 2.7.8.5
   Glycerol-3-phosphate + CDP-1,2-didodecanoylglycerol <=> Phosphatidylglycerophosphate didodecanoyl + CMP  (cytosol)
   Genes: KFI08416.1

216. 6-methyl-3-oxo-heptanoyl-ACP:NADP+ oxidoreductase, EC 1.1.1.0
   6-methyl-3-oxo-heptanoyl-ACP + NADPH + H+ <=> 6-methyl-3-hydroxy-heptanoyl-ACP + NADP  (cytosol)
   Genes: KFI05118.1

217. Gp4G hydrolase
   GppppG + H2O <=> 2 GDP  (cytosol)
   Genes: KFI06267.1

218. 8-methyl-trans-non-2-enoyl-ACP:NAD+ oxidoreductase (A-specific), EC 1.3.1.0
   8-methyl-trans-non-2-enoyl-ACP + NADH + H+ => 8-methyl-nonanoyl-ACP + NAD  (cytosol)
   Genes: KFI08504.1

219. Undecaprenyl-diphospho-N-acetylmuramoyl-(N-acetylglucosamine)-, EC 6.3.1.2
   ATP + NH3 + Undecaprenyl-diphospho-N-acetylmuramoyl--N-acetylglucosamine-L-ala-D-glu-meso-2-6-diaminopimeloyl-D-ala-D-ala => Undecaprenyl-diphospho-N-acetylmuramoyl-(N-acetylglucosamine)-L-alanyl-D-glutaminyl-meso-2,6-diaminopimeloyl-D-alanyl-D-alanine + ADP + Phosphate + H+  (cytosol)
   Genes: KFI07262.1

220. 3-hydroxyacyl-[acyl-carrier-protein] dehydratase (n-C14:1), EC 4.2.1.61
   (R)-3-hydroxy-cis-myristol-7-eoyl-[acyl-carrier protein] <=> trans-3-cis-7-myristoleoyl-[acyl-carrier protein] + H2O  (cytosol)
   Genes: KFI08276.1

221. 8-methyl-3-oxo-decanoyl-ACP:NADP+ oxidoreductase, EC 1.1.1.0
   8-methyl-3-oxo-decanoyl-ACP + NADPH + H+ <=> 8-methyl-3-hydroxy-decanoyl-ACP + NADP  (cytosol)
   Genes: KFI05118.1

222. 4-methyl-3-oxo-hexanoyl-ACP:NADP+ oxidoreductase, EC 1.1.1.0
   4-methyl-3-oxo-hexanoyl-ACP + NADPH + H+ <=> NADP + 4-methyl-3-hydroxy-hexanoyl-ACP  (cytosol)
   Genes: KFI05118.1

223. 4-methyl-3-hydroxy-hexanoyl-ACP hydro-lyase, EC 4.2.1.0
   4-methyl-3-hydroxy-hexanoyl-ACP <=> 4-methyl-trans-hex-2-enoyl-ACP + H2O  (cytosol)
   Genes: KFI08276.1

224. 4-methyl-trans-hex-2-enoyl-ACP:NAD+ oxidoreductase (A-specific), EC 1.3.1.0
   NADH + H+ + 4-methyl-trans-hex-2-enoyl-ACP => 4-methyl-hexanoyl-ACP + NAD  (cytosol)
   Genes: KFI08504.1

225. myristoyl-lipoteichoic acid synthesis (n=24), linked, N-acetylglucosamine substituted, EC 2.7.8.-
   Myristoyllipoteichoic acid (n=24), linked, unsubstituted + 24 UDP-N-acetylglucosamine <=> Myristoyllipoteichoic acid (n=24), linked, N-acetyl-D-glucosamine + 24 UDP  (cytosol)
   Genes: KFI06266.1

226. protein-dithiol:NADP+ oxidoreductase, EC 1.8.1.8
   Protein dithiol + NADP <=> Protein disulfide + NADPH + H+  (cytosol)
   Genes: KFI08050.1 or KFI08385.1

227. 4-amino-2-methyl-5-phosphomethylpyrimidine synthetase
   H2O + NAD + AIR <=> NADH + 2 Formate + 4 H+ + 4-Amino-5-phosphomethyl-2-methylpyrimidine  (cytosol)
   Genes: KFI07380.1

228. 2-Methylpropanoyl-CoA:oxygen 2,3-oxidoreductase, EC 1.3.99.2
   O2 + 2 Isobutyryl-CoA => 2 H2O + 2 Methacrylyl-CoA  (cytosol)
   Genes: KFI08564.1

229. isotetradecanoyl-Diacylglycerol kinase, EC 2.7.1.107
   1,2-Diisotetradecanoyl-sn-glycerol + ATP <=> ADP + 1,2-diisotetradecanoyl-sn-glycerol 3-phosphate  (cytosol)
   Genes: KFI08834.1

230. isotetradecanoyl-phosphatidate cytidylyltransferase, EC 2.7.7.41
   1,2-diisotetradecanoyl-sn-glycerol 3-phosphate + CTP => PPi + H+ + CDP-1,2-diisotetradecanoylglycerol  (cytosol)
   Genes: KFI08270.1

231. isotetradecanoyl-CDPdiacylglycerol-serine O-phosphatidyltransferase, EC 2.7.8.8
   CDP-1,2-diisotetradecanoylglycerol + L-Serine => Diisotetradecanoylphosphatidylserine + CMP + 2 H+  (cytosol)
   Genes: KFI05472.1 or KFI06674.1

232. isotetradecanoyl-phosphatidylserine decarboxylase, EC 4.1.1.65
   2 H+ + Diisotetradecanoylphosphatidylserine => Diisotetradecanoylphosphatidylethanolamine + CO2  (cytosol)
   Genes: KFI05859.1

233. isotetradecanoyl-CDPdiacylglycerol:sn-glycerol-3-phosphate 3-phosphatidyltransferase, EC 2.7.8.5
   Glycerol-3-phosphate + CDP-1,2-diisotetradecanoylglycerol <=> Diisotetradecanoylphosphatidylglycerophosphate + CMP  (cytosol)
   Genes: KFI08416.1

234. 10-methyl-3-oxo-dodecanoyl-ACP:NADP+ oxidoreductase, EC 1.1.1.0
   10-methyl-3-oxo-dodecanoyl-ACP + NADPH + H+ <=> NADP + 10-methyl-3-hydroxy-dodecanoyl-ACP  (cytosol)
   Genes: KFI05118.1

235. 10-methyl-3-hydroxy-dodecanoyl-ACP hydro-lyase, EC 4.2.1.0
   10-methyl-3-hydroxy-dodecanoyl-ACP <=> 10-methyl-trans-dodec-2-enoyl-ACP + H2O  (cytosol)
   Genes: KFI08276.1

236. 10-methyl-trans-dodec-2-enoyl-ACP:NAD+ oxidoreductase (A-specific), EC 1.3.1.0
   NADH + H+ + 10-methyl-trans-dodec-2-enoyl-ACP => 10-methyl-dodecanoyl-ACP + NAD  (cytosol)
   Genes: KFI08504.1

237. 12-methyl-3-oxo-tridecanoyl-ACP:NADP+ oxidoreductase, EC 1.1.1.0
   12-methyl-3-oxo-tridecanoyl-ACP + NADPH + H+ <=> 12-methyl-3-hydroxy-tridecanoyl-ACP + NADP  (cytosol)
   Genes: KFI05118.1

238. isotetradecanoyl-lipoteichoic acid synthesis (n=24), linked, N-acetylglucosamine substituted, EC 2.7.8.-
   Isotetradecanoyllipoteichoic acid (n=24), linked, unsubstituted + 24 UDP-N-acetylglucosamine <=> Isotetradecanoyllipoteichoic acid (n=24), linked, N-acetyl-D-glucosamine + 24 UDP  (cytosol)
   Genes: KFI06266.1

239. polyphosphate kinase, EC 2.7.4.1
   ATP + PPi + H+ <=> ADP + Triphosphate  (cytosol)
   Genes: KFI08297.1

240. adenylate kinase (Inorganic triphosphate)
   AMP + Triphosphate <=> ADP + PPi  (cytosol)
   Genes: KFI05566.1

241. rxn42230_c0, EC 2.5.1.17
   Reduced-Flavoproteins + 2 Cbi(II) + 2 ATP <=> Oxidized-Flavoproteins + 3 H+ + 2 Triphosphate + 2 Adenosyl cobinamide  (cytosol)
   Genes: KFI07418.1 or KFI07418.1 or KFI09041.1

242. fatty-acid--CoA ligase (octadecenoate)
   ATP + CoA + octadecenoate => Octadecenoyl-CoA + PPi + AMP  (cytosol)
   Genes: KFI06188.1 or KFI05148.1 or KFI06189.1 or KFI08572.1

243. diacylglycerol kinase (n-C14:0), EC 2.7.1.107
   1,2-Diacyl-sn-glycerol ditetradecanoyl + ATP => ADP + 1,2-ditetradecanoyl-sn-glycerol 3-phosphate  (cytosol)
   Genes: KFI08834.1

244. (S)-2-Aceto-2-hydroxybutanoate pyruvate-lyase (carboxylating), EC 2.2.1.6
   2-Oxobutyrate + 2-Hydroxyethyl-ThPP <=> TPP + 2-Aceto-2-hydroxybutanoate  (cytosol)
   Genes: KFI06677.1 and KFI06678.1

245. 4-(phosphonooxy)threonine:NAD oxidoreductase, EC 1.1.1.262
   NAD + 4-(Phosphonooxy)-threonine => NADH + CO2 + 3-Amino-2-oxopropyl phosphate  (cytosol)
   Genes: KFI06118.1

246. diacylglycerol kinase (n-C16:1), EC 2.7.1.107
   1,2-Diacyl-sn-glycerol dihexadec-9-enoyl + ATP => ADP + 1,2-dihexadec-9-enoyl-sn-glycerol 3-phosphate  (cytosol)
   Genes: KFI08834.1

247. CDP-diacylglycerol synthetase (n-C16:1), EC 2.7.7.41
   1,2-dihexadec-9-enoyl-sn-glycerol 3-phosphate + CTP => PPi + H+ + CDP-1,2-dihexadec-9-enoylglycerol  (cytosol)
   Genes: KFI08270.1

248. Phosphatidylserine syntase (n-C16:1), EC 2.7.8.8
   CDP-1,2-dihexadec-9-enoylglycerol + L-Serine => phosphatidylserine dihexadec-9-enoyl + CMP + 2 H+  (cytosol)
   Genes: KFI05472.1 or KFI06674.1

249. Phosphatidylserine decarboxylase (n-C16:1), EC 4.1.1.65
   2 H+ + phosphatidylserine dihexadec-9-enoyl => phosphatidylethanolamine dihexadec-9enoyl + CO2  (cytosol)
   Genes: KFI05859.1

250. Phosphatidylglycerol synthase (n-C16:1), EC 2.7.8.5
   Glycerol-3-phosphate + CDP-1,2-dihexadec-9-enoylglycerol <=> Phosphatidylglycerophosphate dihexadec-9-enoyl + CMP  (cytosol)
   Genes: KFI08416.1

251. rxn04132
   H2O + 5-Hydroxyisourate => CO2 + H+ + (R)-Allantoin  (cytosol)

252. rxn04133
   H2O + 5-Hydroxyisourate => CO2 + H+ + Allantoin  (cytosol)

253. O-Succinylbenzoyl-CoA 1,4-dihydroxy-2-naphthoate-lyase, EC 4.1.3.36
   Succinylbenzoyl-CoA => CoA + 1-4-Dihydroxy-2-naphthoate  (cytosol)

254. LPS heptose kinase I (LPS core synthesis)
   ATP + heptosyl-heptosyl-kdo2-lipidA => phospho-heptosyl-heptosyl-kdo2-lipidA + ADP + 4 H+  (cytosol)

255. heptosyltransferase III (LPS core synthesis)
   ADP-L-glycero-D-manno-heptose + phospho-heptosyl-heptosyl-kdo2-lipidA => ADP + heptosyl-phospho-heptosyl-heptosyl-kdo2-lipidA  (cytosol)

256. LPS heptose kinase II (LPS core synthesis)
   heptosyl-phospho-heptosyl-heptosyl-kdo2-lipidA + ATP => phospho-heptosyl-phospho-heptosyl-heptosyl-kdo2-lipidA + ADP + H+  (cytosol)

257. 3-deoxy-D-manno-octulosonic acid transferase III (LPS core biosynthesis)
   CMP-KDO + phospho-heptosyl-phospho-heptosyl-heptosyl-kdo2-lipidA => CMP + H+ + kdo-phospho-heptosyl-phospho-heptosyl-heptosyl-kdo2-lipidA  (cytosol)

258. rhamnosyltransferase I (LPS core biosynthesis)
   kdo-phospho-heptosyl-phospho-heptosyl-heptosyl-kdo2-lipidA + 4 H+ + dTDP-rhamnose => inner core oligosaccharide lipid A + dTDP  (cytosol)

259. glucosyltransferase I (LPS core synthesis)
   UDP-glucose + inner core oligosaccharide lipid A => UDP + 4 H+ + glucosyl-inner core oligosaccharide lipid A  (cytosol)

260. galactosyltransferase I (LPS core synthesis)
   glucosyl-inner core oligosaccharide lipid A + UDP-glucose => galactosyl-glucosyl-inner core oligosaccharide lipid A + UDP  (cytosol)

261. glucosyltransferase II (LPS core synthesis)
   UDP-glucose + galactosyl-glucosyl-inner core oligosaccharide lipid A => UDP + glucosyl-galactosyl-glucosyl-inner core oligosaccharide lipid A  (cytosol)

262. glucosyltransferase III (LPS core synthesis)
   glucosyl-galactosyl-glucosyl-inner core oligosaccharide lipid A + UDP-glucose => UDP + glucosyl-glucosyl-galactosyl-glucosyl-inner core oligosaccharide lipid A  (cytosol)

263. heptosyltransferase IV (LPS core synthesis)
   glucosyl-glucosyl-galactosyl-glucosyl-inner core oligosaccharide lipid A + ADP-L-glycero-D-manno-heptose => ADP + core oligosaccharide lipid A  (cytosol)

264. 1,4-alpha-glucan-branching enzyme
   Phosphate + Glycogen => Glucose-1-phosphate + glycogen(n-1)  (cytosol)

265. riboflavin synthase alpha chain
   5-Amino-6--5-phosphoribitylaminouracil + 4--1-D-Ribitylamino-5-aminouracil => Phosphate + 2 6-7-Dimethyl-8--1-D-ribityllumazine  (cytosol)

266. 3-oxoacyl-[acyl-carrier-protein] reductase
   NADPH + H+ + 3-oxooctanoyl-acp => 3-hydroxyoctanoyl-acp + NADP  (cytosol)

267. 3-hydroxyacyl-[acyl-carrier-protein] dehydrase
   3-hydroxyoctanoyl-acp => H2O + (2E)-Octenoyl-[acp]  (cytosol)

268. 3-oxoacyl-[acyl-carrier-protein] reductase
   NADPH + H+ + 3-Oxohexanoyl-[acp] => 3-hydroxyhexanoyl-acp + NADP  (cytosol)

269. 3-hydroxyacyl-[acyl-carrier-protein] dehydrase
   3-hydroxyhexanoyl-acp => H2O + (2E)-Hexenoyl-[acp]  (cytosol)

270. 3-oxoacyl-[acyl-carrier-protein] reductase
   NADPH + H+ + 3-oxotetradecanoyl-acp => 3-hydroxytetradecanoyl-acp + NADP  (cytosol)

271. 3-hydroxyacyl-[acyl-carrier-protein] dehydrase
   3-hydroxytetradecanoyl-acp => H2O + (2E)-Tetradecenoyl-[acp]  (cytosol)

272. 3-oxoacyl-[acyl-carrier-protein] reductase
   NADPH + H+ + 3-oxodecanoyl-acp => NADP + 3-hydroxydecanoyl-acp  (cytosol)

273. 3-hydroxyacyl-[acyl-carrier-protein] dehydrase
   3-hydroxydecanoyl-acp => H2O + (2E)-Decenoyl-[acp]  (cytosol)

274. GLYCOLALD-DEHYDROG-RXN
   NAD + Glycolaldehyde => NADH + Glycolate  (cytosol)

275. Glycolate oxidase
   Glycolate + Ubiquinone-8 <=> Glyoxalate + Ubiquinol-8  (cytosol)
   Genes: KFI07419.1 and KFI07420.1 and KFI07421.1

276. aldehyde dehydrogenase (glyoxylate, NAD)
   H2O + NAD + Glyoxalate <=> Oxalate + NADH + 2 H+  (cytosol)
   Genes: KFI06056.1 or KFI07213.1 or KFI05680.1

277. RXN-13329
   NH3 + Glyoxalate => H2O + Iminoglycine  (cytosol)

278. Glycolate oxidase
   Glycolate + Menaquinone 8 => Glyoxalate + Menaquinol 8  (cytosol)
   Genes: KFI07419.1 and KFI07420.1 and KFI07421.1

279. fumarate reductase, EC 1.3.99.1
   Fumarate + Menaquinol 8 <=> Succinate + Menaquinone 8  (cytosol)
   Genes: KFI06796.1 and KFI06797.1

280. fumarate reductase, EC 1.3.99.1
   Fumarate + 2-Demethylmenaquinol 8 <=> Succinate + 2-Demethylmenaquinone 8  (cytosol)
   Genes: KFI06796.1 and KFI06797.1

281. quinone reductase, EC 1.6.5.2, 1.6.5.3
   2-Demethylmenaquinone 8 + NADH + H+ => 2-Demethylmenaquinol 8 + NAD  (cytosol)
   Genes: KFI05639.1

282. Glycolate oxidase
   Glycolate + 2-Demethylmenaquinone 8 => Glyoxalate + 2-Demethylmenaquinol 8  (cytosol)
   Genes: KFI07419.1 and KFI07420.1 and KFI07421.1

283. S-adenosylmethione:2-demethylmenaquinone methyltransferase
   S-Adenosyl-L-methionine + 2-Demethylmenaquinone 8 => S-Adenosyl-homocysteine + H+ + Menaquinone 8  (cytosol)

284. NADH dehydrogenase (menaquinone-8 & 0 protons), EC 1.6.5.3
   Menaquinone 8 + NADH + H+ => Menaquinol 8 + NAD  (cytosol)
   Genes: KFI05639.1

285. dihydroorotic acid (menaquinone-8), EC 1.3.3.1
   S-Dihydroorotate + Menaquinone 8 => Orotate + Menaquinol 8  (cytosol)
   Genes: KFI08826.1

286. glycerol-3-phosphate dehydrogenase (menaquinone-8), EC 1.1.99.5
   Glycerol-3-phosphate + Menaquinone 8 => Glycerone-phosphate + Menaquinol 8  (cytosol)
   Genes: KFI08148.1

287. Glycerone phosphate phosphohydrolase (alkaline optimum), EC 3.1.3.1, 3.1.3.2
   H2O + Glycerone-phosphate => Phosphate + Glycerone  (cytosol)
   Genes: KFI05599.1 or KFI05390.1 or KFI08862.1 or KFI05886.1 or KFI07438.1 or KFI08680.1 or KFI08583.1 or KFI05885.1

288. L-Lactate dehydrogenase (menaquinone), EC 1.1.2.3
   L-Lactate + Menaquinone 8 => Pyruvate + Menaquinol 8  (cytosol)
   Genes: KFI05798.1

289. RXN-7678
   Chlorophyll b + NADP => 7(1)-Hydroxychlorophyll a + NADPH + O2  (cytosol)

290. rxn47493_c0
   NH3 + phosphoribulosylformimino-AICAR-phosphate => H2O + H+ + D-erythro-imidazol-glycerol-phosphate + AICAR  (cytosol)

291. L-Serine hydro-lyase (adding homocysteine), EC 4.2.1.22
   Homocysteine + L-Serine <=> Cystathionine + H2O  (cytosol)
   Genes: KFI05626.1

292. Cystathionine L-homocysteine-lyase (deaminating), EC 4.4.1.8
   H2O + Cystathionine => NH3 + Pyruvate + Homocysteine  (cytosol)
   Genes: KFI07814.1

293. biotin-carboxyl-carrier-protein:carbon-dioxide ligase (ADP-forming), EC 6.3.4.14
   H2CO3 + Holo-[carboxylase] + ATP => Carboxybiotin-carboxyl-carrier protein + ADP + Phosphate + H+  (cytosol)
   Genes: KFI06294.1 and KFI06295.1

294. Acetyl-CoA:carbon-dioxide ligase (ADP-forming), EC 6.4.1.2
   Acetyl-CoA + Carboxybiotin-carboxyl-carrier protein => Malonyl-CoA + Holo-[carboxylase]  (cytosol)
   Genes: KFI05693.1 and KFI06853.1